Lipopolysaccharide biosynthesis in Dialister sp. Marseille-P5638 & CAG:357 (metagenomic species pangenome msp_0215)
Subsystem of Gut microbiome atlas model msp_0215, a genome-scale metabolic model of Dialister sp. Marseille-P5638 & CAG:357 (metagenomic species pangenome msp_0215). It holds 15 reactions.
The model file names no subsystems; reactions are grouped by the subsystem or pathway that their identifiers have in BiGG, VMH, KEGG or MetaCyc, so a group may be only a fragment of its pathway.

1. 2-Dehydro-3-deoxy-D-octonate-8-phosphate, EC 2.5.1.55, 4.1.2.16
   H2O + Phosphoenolpyruvate + D-Arabinose5-phosphate => Phosphate + H+ + 3-Deoxy-D-manno-octulosonate8-phosphate  (cytosol)

2. 3-Deoxy-D-manno-octulosonate-8-phosphate 8-phosphohydrolase, EC 3.1.3.45
   H2O + 3-Deoxy-D-manno-octulosonate8-phosphate => Phosphate + H+ + KDO  (cytosol)

3. CTP:3-deoxy-D-manno-octulosonate cytidylyltransferase, EC 2.7.7.38
   CTP + KDO => PPi + CMP-KDO  (cytosol)

4. 3-deoxy-D-manno-octulosonic acid transferase, EC 2.-.-.-
   CMP-KDO + Lipid IV(A) <=> CMP + KDO-lipid IV(A)  (cytosol)

5. 3-deoxy-D-manno-octulosonic acid transferase, EC 2.-.-.-
   CMP-KDO + KDO-lipid IV(A) <=> CMP + kdo2-lipid iva  (cytosol)

6. Endotoxin Synthesis (lauroyl transferase), EC 2.3.1.-
   kdo2-lipid iva + Dodecanoyl-ACP => Lauroyl-KDO2-lipid IV(A) + ACP  (cytosol)

7. sedoheptulose 7-phosphate isomerase, EC 5.-.-.-
   Sedoheptulose7-phosphate <=> D-Glycero-D-manno-heptose7-phosphate  (cytosol)

8. D-glycero-D-manno-heptose 7-phosphate kinase, EC 2.7.-.-, 2.7.1.-
   ATP + D-Glycero-D-manno-heptose7-phosphate => ADP + D-Glycero-D-manno-heptose1-7-bisphosphate  (cytosol)

9. D-glycero-D-manno-heptose 1,7-bisphosphate phosphatase, EC 3.1.-.-
   H2O + D-Glycero-D-manno-heptose1-7-bisphosphate => Phosphate + H+ + D-Glycero-D-manno-heptose1-phosphate  (cytosol)

10. D-glycero-D-manno-hepose 1-phosphate adenyltransferase, EC 2.7.-.-, 2.7.7.-
   ATP + D-Glycero-D-manno-heptose1-phosphate <=> PPi + ADP-D-glycero-D-manno-heptose  (cytosol)

11. (R)-3-Hydroxytetradecanoly-[acyl-carrier-protein]:UDP-N-acetyl-, EC 2.3.1.129
   UDP-N-acetylglucosamine + HMA => UDP-3-O-(beta-hydroxymyristoyl)-N-acetylglucosamine + ACP  (cytosol)

12. UDP-3-O-acetylglucosamine deacetylase, EC 3.5.1.-
   H2O + UDP-3-O-(beta-hydroxymyristoyl)-N-acetylglucosamine => Acetate + UDP-3-O-(beta-hydroxymyristoyl)-D-glucosamine  (cytosol)

13. UDP-3-O-(3-hydroxymyristoyl)glucosamine acyltransferase, EC 2.3.1.-
   UDP-3-O-(beta-hydroxymyristoyl)-D-glucosamine + HMA => H+ + UDP-2,3-bis(3-hydroxytetradecanoyl)glucosamine + ACP  (cytosol)

14. UDP-2,3-bis(3-hydroxytetradecanoyl)-beta-D-glucosamine:2,3-bis-(3-, EC 2.4.1.182
   UDP-2,3-bis(3-hydroxytetradecanoyl)glucosamine + Lipid X <=> UDP + Lipid A disaccharide  (cytosol)

15. ATP:2,3,2',3'-tetrakis(3-hydroxytetradecanoyl)-D-glucosaminyl-beta-, EC 2.7.1.130
   ATP + Lipid A disaccharide => ADP + Lipid IV(A)  (cytosol)